Propanoate metabolism in Anaerobutyricum hallii DSM 3353
Subsystem of Eubacterium_hallii_DSM_3353_SEED_model (Waschina/gapseqEval), a genome-scale metabolic model of Anaerobutyricum hallii DSM 3353. It holds 13 reactions and 22 genes.
The model file names no subsystems; reactions are grouped by the subsystem or pathway that their identifiers have in BiGG, VMH, KEGG or MetaCyc, so a group may be only a fragment of its pathway.

1. (S)-2-Methyl-3-oxopropanoyl-CoA:pyruvate carboxyltransferase, EC 2.1.3.1
   Pyruvate + D-methylmalonyl-CoA <=> Oxaloacetate + Propionyl-CoA  (cytosol_0)
   Genes: fig|411469.11.peg.2902

2. Malonyl CoA pyruvate carboxytransferase, EC 2.1.3.1
   Pyruvate + Malonyl-CoA <=> Acetyl-CoA + Oxaloacetate  (cytosol_0)
   Genes: fig|411469.11.peg.2902

3. propanoyl CoA formate C propanoyltransferase, EC 2.3.1.-, 2.3.1.54
   CoA + 2-Oxobutyrate <=> Formate + Propionyl-CoA  (cytosol_0)
   Genes: fig|411469.11.peg.2991 or fig|411469.11.peg.165 or fig|411469.11.peg.340 or fig|411469.11.peg.3174

4. propanoyl CoA phosphate propanoyltransferase, EC 2.3.1.-, 2.3.1.222, 2.3.1.8
   Phosphate + Propionyl-CoA <=> CoA + Propionyl phosphate  (cytosol_0)
   Genes: fig|411469.11.peg.1831 or fig|411469.11.peg.61

5. ATP propanoate phosphotransferase, EC 2.7.2.1, 2.7.2.15
   ATP + Propionate <=> ADP + Propionyl phosphate  (cytosol_0)
   Genes: fig|411469.11.peg.1113

6. Propane-1,2-diol hydro-lyase, EC 4.2.1.28
   1,2-Propanediol => H2O + Propanal  (cytosol_0)
   Genes: fig|411469.11.peg.2752 or fig|411469.11.peg.2750 or fig|411469.11.peg.2751

7. Propane-1,3-diol:NAD+ 1-oxidoreductase, EC 1.1.1.1, 1.1.1.202
   NADH + H+ + Propanal <=> NAD + Optal  (cytosol_0)
   Genes: fig|411469.11.peg.818

8. S methylmalonyl CoA carboxy lyase propanoyl CoA forming, EC 4.1.1.41, 4.1.1.94, 7.2.4.3
   H+ + D-methylmalonyl-CoA => CO2 + Propionyl-CoA  (cytosol_0)
   Genes: fig|411469.11.peg.651 or fig|411469.11.peg.654

9. 3 oxopropanoate NADP plus oxidoreductase CoA malonylating, EC 1.2.1.-, 1.2.1.18, 1.2.1.75
   NADP + CoA + 3-Oxopropanoate <=> NADPH + H+ + Malonyl-CoA  (cytosol_0)
   Genes: fig|411469.11.peg.276

10. glycerone phosphate phosphate lyase methylglyoxal forming, EC 4.2.3.3
   Glycerone-phosphate => Phosphate + 2-Oxopropanal  (cytosol_0)
   Genes: fig|411469.11.peg.1318

11. Propane-1,2-diol:NAD+ oxidoreductase, EC 1.1.1.77
   NAD + 1,2-Propanediol <=> NADH + H+ + L-Lactaldehyde  (cytosol_0)
   Genes: fig|411469.11.peg.3189 or fig|411469.11.peg.3189

12. (S)-Methylmalonyl-CoA hydrolase, EC 3.1.2.17
   H2O + D-methylmalonyl-CoA <=> CoA + H+ + Methylmalonate  (cytosol_0)
   Genes: fig|411469.11.peg.1356

13. 2-Hydroxybutyrate:NAD+ oxidoreductase, EC 1.1.1.27
   NAD + 2-Hydroxybutyrate <=> NADH + H+ + 2-Oxobutyrate  (cytosol_0)
   Genes: fig|411469.11.peg.1220 or fig|411469.11.peg.3136 or fig|411469.11.peg.1041 or fig|411469.11.peg.319